One subsystem of SRR9275396.asm1 (Gibbons-Lab/2021_microbiome_course_data), a genome-scale metabolic model of an organism or community that the file does not name: 28 reactions and 32 genes.
The model file names no subsystems; reactions are grouped by the subsystem or pathway that their identifiers have in BiGG, VMH, KEGG or MetaCyc, so a group may be only a fragment of its pathway.

- L-Aspartate + GTP + IMP → N6-(1,2-Dicarboxyethyl)-AMP + GDP + 2 H+ + Phosphate in the cytosol. Adenylosuccinate synthase (EC 6.3.4.4), encoded by k141_0_7. Rhea 15753, 15754; KEGG R01135; MetaNetX MNXR95495.
- N6-(1,2-Dicarboxyethyl)-AMP ⇌ AMP + Fumarate in the cytosol. Adenylsuccinate lyase (EC 4.3.2.2), encoded by k141_60_9. Rhea 16853, 16854; KEGG R01083; MetaNetX MNXR95493.
- (S)-2-[5-Amino-1-(5-phospho-D-ribosyl)imidazole-4-carboxamido]succinate ⇌ 5-Amino-1-(5-Phospho-D-ribosyl)imidazole-4-carboxamide + Fumarate in the cytosol. Adenylosuccinate lyase (EC 4.3.2.2), encoded by k141_60_9. Rhea 23920, 23921; KEGG R04559; MetaNetX MNXR108966.
- 10-Formyltetrahydrofolate + 5-Amino-1-(5-Phospho-D-ribosyl)imidazole-4-carboxamide ⇌ 5-Formamido-1-(5-phospho-D-ribosyl)imidazole-4-carboxamide + 5,6,7,8-Tetrahydrofolate in the cytosol. Phosphoribosylaminoimidazolecarboxamide formyltransferase (EC 2.1.2.3), encoded by k141_125_174 or k141_60_75. Rhea 22192, 22193; KEGG R04560; MetaNetX MNXR95639.
- H2O + IMP ⇌ 5-Formamido-1-(5-phospho-D-ribosyl)imidazole-4-carboxamide in the cytosol. IMP cyclohydrolase (EC 2.1.2.3, 3.5.4.10), encoded by k141_125_174 or k141_60_75. Rhea 18445, 18446; KEGG R01127; MetaNetX MNXR100783.
- 10-Formyltetrahydrofolate + N1-(5-Phospho-D-ribosyl)glycinamide ⇌ N2-Formyl-N1-(5-phospho-D-ribosyl)glycinamide + H+ + 5,6,7,8-Tetrahydrofolate in the cytosol. Phosphoribosylglycinamide formyltransferase (EC 2.1.2.2), encoded by k141_153_125 or k141_153_80 or k141_40_43 or k141_90_7. Rhea 15053, 15054; KEGG R04325; MetaNetX MNXR99623.
- ATP + N2-Formyl-N1-(5-phospho-D-ribosyl)glycinamide + L-Glutamine + H2O → ADP + 2-(Formamido)-N1-(5-phospho-D-ribosyl)acetamidine + L-Glutamate + 2 H+ + Phosphate in the cytosol. Phosphoribosylformylglycinamidine synthase (EC 6.3.5.3), encoded by k141_116_71. Rhea 17129, 17130; MetaNetX MNXR138721.
- ATP + 2-(Formamido)-N1-(5-phospho-D-ribosyl)acetamidine → ADP + 5-amino-1-(5-phospho-D-ribosyl)imidazole + H+ + Phosphate in the cytosol. Phosphoribosylaminoimidazole synthase (EC 6.3.3.1), encoded by k141_153_80. Rhea 23032, 23033; MetaNetX MNXR138720.
- 5-amino-1-(5-phospho-D-ribosyl)imidazole + ATP + Bicarbonate → 5-phosphoribosyl-5-carboxyaminoimidazole + ADP + H+ + Phosphate in the cytosol. Phosphoribosylaminoimidazole carboxylase (EC 6.3.4.18), encoded by k141_40_43 or k141_71_15. Rhea 19317, 19318; MetaNetX MNXR95644.
- 5-amino-1-(5-phospho-D-ribosyl)imidazole-4-carboxylate ⇌ 5-phosphoribosyl-5-carboxyaminoimidazole in the cytosol. Phosphoribosylaminoimidazole carboxylase (mutase rxn) (EC 5.4.99.18), encoded by k141_71_15. Rhea 13193, 13194; KEGG R07405; MetaNetX MNXR95645.
- (S)-Dihydroorotate + Fumarate → Orotate + Succinate in the cytosol. Fumarate dependent DHORD (EC 1.3.98.1), encoded by k141_29_78 or k141_90_25. Rhea 30059, 30060; KEGG R01867; MetaNetX MNXR97425.
- Orotidine 5'-phosphate + Diphosphate ⇌ Orotate + 5-Phospho-alpha-D-ribose 1-diphosphate in the cytosol. Orotate phosphoribosyltransferase (EC 2.4.2.10), encoded by k141_153_285. Rhea 10380, 10381; KEGG R01870; MetaNetX MNXR102231.
- L-Glutamine + H2O + 5-Phospho-alpha-D-ribose 1-diphosphate → L-Glutamate + Diphosphate + 5-Phospho-beta-D-ribosylamine in the cytosol. Glutamine phosphoribosyldiphosphate amidotransferase (EC 2.4.2.14), encoded by k141_110_60 or k141_90_163. Rhea 14905, 14906; KEGG R01072; MetaNetX MNXR100287.
- ATP + Glycine + 5-Phospho-beta-D-ribosylamine ⇌ ADP + N1-(5-Phospho-D-ribosyl)glycinamide + H+ + Phosphate in the cytosol. Phosphoribosylglycinamide synthase (EC 6.3.4.13), encoded by k141_153_80. KEGG R04144; MetaNetX MNXR103139.
- ATP + Formate + N1-(5-Phospho-D-ribosyl)glycinamide → ADP + N2-Formyl-N1-(5-phospho-D-ribosyl)glycinamide + H+ + Phosphate in the cytosol. GAR transformylase-T (EC 2.1.2.-), encoded by k141_153_125 or k141_40_43. Rhea 24829, 24830; KEGG R06974; MetaNetX MNXR100042.
- L-Aspartate + Carbamoyl phosphate → N-Carbamoyl-L-aspartate + H+ + Phosphate in the cytosol. Aspartate carbamoyltransferase (EC 2.1.3.2), encoded by k141_29_109 or k141_90_161 or (k141_29_109 and k141_93_112). Rhea 20013, 20014; KEGG R01397; MetaNetX MNXR96080.
- (S)-Dihydroorotate + H2O ⇌ N-Carbamoyl-L-aspartate + H+ in the cytosol. Dihydroorotase (EC 3.5.2.3), encoded by k141_46_94 or k141_90_161 or k141_93_112. Rhea 24296, 24297; KEGG R01993; MetaNetX MNXR97428.
- ATP + L-Glutamine + H2O + UTP → ADP + CTP + L-Glutamate + 2 H+ + Phosphate in the cytosol. CTP synthase (glutamine) (EC 6.3.4.2), encoded by k141_92_22. Rhea 26426, 26427; KEGG R00573; MetaNetX MNXR96945.
- (S)-Dihydroorotate + Ubiquinone-8 → Orotate + Ubiquinol-8 in the cytosol. Dihydoorotic acid dehydrogenase (quinone8), encoded by k141_29_79 or (k141_29_78 and k141_29_79). Rhea 28687, 28688; MetaNetX MNXR97418.
- (S)-Dihydroorotate + Menaquinone 8 → Menaquinol 8 + Orotate in the cytosol. Dihydroorotic acid (menaquinone-8), encoded by k141_29_78 and k141_29_79. Rhea 29199, 29200; MetaNetX MNXR97421.
- (S)-Dihydroorotate + O2 → Hydrogen peroxide + Orotate in the cytosol. Dihydoorotic acid dehydrogenase  irreversible (EC 1.3.99.11), encoded by k141_29_78 and k141_29_79. Rhea 15441, 15442; MetaNetX MNXR97426.
- H2O + IMP + NAD+ → H+ + NADH + Xanthosine 5'-phosphate in the cytosol. IMP dehydrogenase (EC 1.1.1.205), encoded by k141_125_74 or k141_46_18. Rhea 11708, 11709; KEGG R01130; MetaNetX MNXR100830.
- ATP + Ammonium + Xanthosine 5'-phosphate → AMP + GMP + 2 H+ + Diphosphate in the cytosol. GMP synthase (EC 6.3.5.2), encoded by k141_148_46 or k141_148_47. Rhea 18301, 18302; KEGG R01230; MetaNetX MNXR100383.
- DATP + GMP ⇌ DADP + GDP in the cytosol. Guanylate kinase  GMPdATP (EC 2.7.4.8), encoded by k141_60_28. MetaNetX MNXR100145.
- ATP + L-Glutamine + H2O + Xanthosine 5'-phosphate → AMP + L-Glutamate + GMP + 2 H+ + Diphosphate in the cytosol. GMP synthase (EC 6.3.5.2), encoded by k141_148_46 or k141_148_47. Rhea 11680, 11681; KEGG R01231; MetaNetX MNXR100384.
- H+ + Orotidine 5'-phosphate → CO2 + UMP in the cytosol. Orotidine-5'-phosphate decarboxylase (EC 4.1.1.23), encoded by k141_116_87. Rhea 11596, 11597; KEGG R00965; MetaNetX MNXR102190.
- 5-amino-1-(5-phospho-D-ribosyl)imidazole-4-carboxylate + L-Aspartate + ATP → (S)-2-[5-Amino-1-(5-phospho-D-ribosyl)imidazole-4-carboxamido]succinate + ADP + H+ + Phosphate in the cytosol. Phosphoribosylaminoimidazolesuccinocarboxamide synthase (EC 6.3.2.6), encoded by k141_124_81. Rhea 22628, 22629; KEGG R04591; MetaNetX MNXR108987.
- Alpha-D-Ribose 5-phosphate + Uracil ⇌ H2O + Pseudouridine 5 phosphate in the cytosol. YUMP synthetase, encoded by k141_124_84 or k141_153_4 or (k141_103_86 and k141_60_10). MetaNetX MNXR103310.

Genes: k141_60_9, k141_0_7, k141_125_174, k141_60_75, k141_40_43, k141_71_15, k141_29_109, k141_90_161, k141_93_112, k141_92_22, k141_29_79, k141_29_78, k141_90_25, k141_46_94, k141_153_125, k141_153_80, k141_90_7, k141_60_28, k141_110_60, k141_90_163, k141_148_46, k141_148_47, k141_125_74, k141_46_18, k141_116_87, k141_153_285, k141_124_81, k141_116_71, k141_124_84, k141_153_4, k141_103_86, k141_60_10

Subsystem: Purine and Pyrimidine Biosynthesis